Transport, Lysosomal in an organism or community that the file does not name
Subsystem of BC03_78 (blhansen/GEM_method_review), a genome-scale metabolic model of an organism or community that the file does not name. It holds 9 reactions.
The model file names no subsystems; reactions are grouped by the subsystem or pathway that their identifiers have in BiGG, VMH, KEGG or MetaCyc, so a group may be only a fragment of its pathway.

- aldehydo-N-acetyl-D-glucosamine [lysosome] => aldehydo-N-acetyl-D-glucosamine [cytoplasm]. N-acetyl-glucosamine lysosomal efflux, no gene assigned.
- choline phosphate(1-) [cytoplasm] <=> choline phosphate(1-) [lysosome]. choline phosphate intracellular transport, no gene assigned.
- D-galactose [lysosome] => D-galactose [cytoplasm]. galactose efflux from lysosome, no gene assigned.
- H2O [cytoplasm] <=> H2O [lysosome]. H2O transport, lysosomal, no gene assigned.
- fatty acid anion [cytoplasm] <=> fatty acid anion [lysosome]. fatty acid intracellular transport, no gene assigned.
- sphingosine(1+) [cytoplasm] <=> sphingosine(1+) [lysosome]. sphingosine intracellular transport, no gene assigned.
- sphingomyelin d18:1(1+) [cytoplasm] <=> sphingomyelin d18:1(1+) [lysosome]. sphingomyelin intracellular transport, no gene assigned.
- UDP-N-acetyl-D-galactosamine(2-) [cytoplasm] <=> UDP-N-acetyl-D-galactosamine(2-) [lysosome]. udpacgal intracellular transport, no gene assigned.
- UDP(3-) [cytoplasm] <=> UDP(3-) [lysosome]. udp intracellular transport, no gene assigned.